Sulfur metabolism in an organism or community that the file does not name
Subsystem of Mergem of iABA974 (mergem v1.1.0) (AzizBenA/iABA974_SoF1_GEM), a genome-scale metabolic model of an organism or community that the file does not name. It holds 4 reactions and 6 genes.
The model file names no subsystems; reactions are grouped by the subsystem or pathway that their identifiers have in BiGG, VMH, KEGG or MetaCyc, so a group may be only a fragment of its pathway.

1. Aminoacetaldehyde oxidation (ALDD31)
   Aminoacetaldehyde + H2O + Nicotinamide adenine dinucleotide <=> Glycine + 2 H+ + Nicotinamide adenine dinucleotide - reduced  (cytosol)
   Genes: AAFOLC_16740
   MetaNetX MNXR95752

2. Adenosine 5'-phosphosulfate reductase; (APSR), EC 1.8.4.10
   Adenosine 5'-phosphosulfate + Reduced thioredoxin => AMP + 2 H+ + Sulfite + Oxidized thioredoxin  (cytosol)
   Genes: AAFOLC_11570 or (AAFOLC_05110 and AAFOLC_11570) or (AAFOLC_06860 and AAFOLC_11570) or (AAFOLC_11570 and AAFOLC_18240)
   KEGG R07176; MetaNetX MNXR95901, MNXR153003

3. Adenosine 5  phosphosulfate reductase (APSR2)
   Adenosine 5'-phosphosulfate + Glutaredoxin (reduced) => AMP + Glutaredoxin (oxidized) + 2 H+ + Sulfite  (cytosol)
   Genes: AAFOLC_11570 or (AAFOLC_06580 and AAFOLC_11570)
   MetaNetX MNXR154696

4. FMNH2 dependent monooxygenase  pentanesulfonate (FDMO5)
   Reduced FMN + O2 + Pentanesulfonate => FMN + H2O + H+ + Pentanal + Sulfite  (cytosol)
   MetaNetX MNXR99493, MNXR99494